KBase model GCF_000507245.1: Pantothenate and CoA biosynthesis
Organism: Salinispira pacifica
10 reactions and 5 genes.
The model file names no subsystems; reactions are grouped by the subsystem or pathway that their identifiers have in BiGG, VMH, KEGG or MetaCyc, so a group may be only a fragment of its pathway.

reaction | equation | compartment | EC | gene rule | PMID
CoA:apo-[acyl-carrier-protein] pantetheinephosphotransferase | CoA + apo-ACP <=> Adenosine 3-5-bisphosphate + ACP | cytosol | 2.7.8.-, 2.7.8.7 | L21SP2_RS11390 | -
ATP:pantothenate 4'-phosphotransferase | ATP + PAN <=> ADP + H+ + 4-phosphopantothenate | cytosol | 2.7.1.33 | L21SP2_RS10595 | -
(R)-4'-Phosphopantothenate:L-cysteine ligase | CTP + L-Cysteine + 4-phosphopantothenate => PPi + CMP + 2 H+ + (R)-4'-Phosphopantothenoyl-L-cysteine | cytosol | 6.3.2.5 | - | -
N-[(R)-4'-Phosphopantothenoyl]-L-cysteine carboxy-lyase | H+ + (R)-4'-Phosphopantothenoyl-L-cysteine => CO2 + Phosphopantetheine | cytosol | 4.1.1.36 | - | -
ATP:pantetheine-4'-phosphate adenylyltransferase | ATP + Phosphopantetheine <=> PPi + Dephospho-CoA | cytosol | 2.7.7.3 | L21SP2_RS08255 | -
ATP:dephospho-CoA 3'-phosphotransferase | ATP + Dephospho-CoA => ADP + CoA + H+ | cytosol | 2.7.1.24 | - | -
2,3-Dihydroxy-3-methylbutanoate:NADP+ oxidoreductase (isomerizing) | NADPH + H+ + ALCTT => NADP + 2,3-Dihydroxy-isovalerate | cytosol | 1.1.1.86 | - | -
2,3-Dihydroxy-3-methylbutanoate hydro-lyase | 2,3-Dihydroxy-isovalerate => H2O + 3-Methyl-2-oxobutanoate | cytosol | 4.2.1.9 | L21SP2_RS06015 and L21SP2_RS13075 | -
5,10-Methylenetetrahydrofolate:3-methyl-2-oxobutanoate hydroxymethyltransferase | H2O + 3-Methyl-2-oxobutanoate + 5-10-Methylenetetrahydrofolate => Tetrahydrofolate + 2-Dehydropantoate | cytosol | 2.1.2.11 | - | -
(R)-Pantoate:NADP+ 2-oxidoreductase | NADPH + H+ + 2-Dehydropantoate => NADP + Pantoate | cytosol | 1.1.1.169 | - | -

Genes: L21SP2_RS06015, L21SP2_RS13075, L21SP2_RS08255, L21SP2_RS11390, L21SP2_RS10595